Citric acid cycle in Staphylococcus aureus M1078
Subsystem of AGORA2 Staphylococcus aureus M1078, a genome-scale metabolic model of Staphylococcus aureus M1078, version 2.01. It holds 21 reactions and 21 genes.

reaction | equation | compartment | EC | gene rule | PMID
aconitase (half-reaction A, Citrate hydro-lyase) | Citrate <-> cis-Aconitate + H2O | cytosol | 4.2.1.3 | unknown gene and I892_RS07805 | -
aconitase (half-reaction B, Isocitrate hydro-lyase) | cis-Aconitate + H2O <-> Isocitrate | cytosol | 4.2.1.3 | I892_RS07805 and unknown gene | -
isocitrate dehydrogenase NAD irreversible | Isocitrate + NAD+ -> 2-Oxoglutarate + CO2 + NADH | cytosol | - | - | -
2-oxoglutarate synthase (rev) | CO2 + Reduced ferredoxin + Succinyl-CoA <-> 2-Oxoglutarate + CoA + Oxidized ferredoxin + H+ | cytosol | 1.2.7.3 | I892_RS07500 or I892_RS07505 | -
2-oxoglutarate dehydrogenase | 2-Oxoglutarate + H+ + Thiamine diphosphate -> 3-Carboxy-1-hydroxypropyl-ThPP + CO2 | cytosol | 1.2.4.2 | 1303783.3.821_12.peg or 1303783.3.822_11.peg | -
3-Carboxy-1-hydroxypropyl-ThPP:lipoamide | 3-Carboxy-1-hydroxypropyl-ThPP + lipoamide <-> S-Succinyldihydrolipoamide + Thiamine diphosphate | cytosol | 1.2.4.2 | 1303783.3.821_12.peg or 1303783.3.822_11.peg | -
Isocitrate Dehydrogenase (NADP) | Isocitrate + NADP+ -> 2-Oxoglutarate + CO2 + NADPH | cytosol | 1.1.1.42 | 1303783.3.1102_7.peg | -
Oxaloacetate synthase, reversible | Citrate + CoA + H+ <-> Acetyl-CoA + H2O + Oxaloacetate | cytosol | 2.3.3.1, 2.3.3.3, 4.1.3.7 | 1303783.3.1103.peg | -
Malate Dehydrogenase | L-malate + NAD+ <-> H+ + NADH + Oxaloacetate | cytosol | 1.1.1.299, 1.1.1.37 | 1303783.3.2384_38.peg | -
phosphoenolpyruvate carboxykinase | ATP + Oxaloacetate -> ADP + CO2 + Phosphoenolpyruvate | cytosol | 4.1.1.49 | 1303783.3.1192_20.peg | -
succinate dehyrdogenase | FADH2 + Ubiquinone-8 <-> FAD + Ubiquinol-8 | cytosol | 1.3.99.1 | (I892_RS06785 and I892_RS06790) or I892_RS06780 | -
fumarate reductase | Fumarate + Ubiquinol-8 -> Ubiquinone-8 + Succinate | cytosol | 1.3.99.1 | - | -
succinate dehydrogenase | FAD + Succinate <-> FADH2 + Fumarate | cytosol | 1.3.5.2 | I892_RS06790 and I892_RS06785 and I892_RS06780 | -
Fumarase | Fumarate + H2O <-> L-malate | cytosol | 4.2.1.2 | 1303783.3.1251_36.peg | -
(S)-Malate:FAD oxidoreductase, irreversible | FAD + L-malate -> FADH2 + Oxaloacetate | cytosol | - | I892_RS13140 or I892_RS14330 | -
Malate dehydrogenase (ubiquinone 8 as acceptor) | L-malate + Ubiquinone-8 -> Oxaloacetate + Ubiquinol-8 | cytosol | 1.1.5.4 | 1303783.3.1807_40.peg | -
Malate dehydrogenase (menaquinone 8 as acceptor) | L-malate + Menaquinone 8 -> Menaquinol 8 + Oxaloacetate | cytosol | 1.1.5.4 | 1303783.3.1807_40.peg | -
succinate dehydrogenase (irreversible) | Ubiquinone-8 + Succinate -> Fumarate + Ubiquinol-8 | cytosol | 1.3.5.2 | 1303783.3.550_32.peg or 1303783.3.551_27.peg or 1303783.3.552_28.peg | -
succinate dehydrogenase (irreversible) (menaquinone8) | Menaquinone 8 + Succinate -> Fumarate + Menaquinol 8 | cytosol | - | 1303783.3.550_32.peg or 1303783.3.551_27.peg or 1303783.3.552_28.peg | -
succinyl-CoA synthetase (ADP-forming) | ATP + CoA + Succinate <-> ADP + phosphate + Succinyl-CoA | cytosol | 6.2.1.5 | 1303783.3.653_21.peg or 1303783.3.654_20.peg | -
succinyl-CoA:enzyme N6-(dihydrolipoyl)lysine S-succinyltransferase, irreversible | dihydrolipoamide + Succinyl-CoA -> S-Succinyldihydrolipoamide + CoA | cytosol | - | 1303783.3.821_12.peg or 1303783.3.822_11.peg | -